One subsystem of BiGGr 300267_13, a genome-scale metabolic model of Shigella dysenteriae Sd197 (genome 300267.13): 5 reactions and 4 genes.

- ATP(4-) + D-glycerate -> 3-phosphonato-D-glycerate(3-) + ADP(3-) + hydron in the cytosol. glycerate kinase (EC 2.7.1.31), encoded by GAP.
- 2 glyoxylate + hydron -> 2-hydroxy-3-oxopropanoate + CO2 in the cytosol. glyoxalate carboligase (EC 4.1.1.47), encoded by FGGLJMMG_00426.
- glyoxylate + hydron + NADH(2-) -> glycolate + NAD(1-) in the cytosol. Glycolate dehydrogenase (NAD) (EC 1.1.1.26, 1.1.1.29, 1.1.1.79), encoded by FGGLJMMG_04728 or FGGLJMMG_01077.
- glyoxylate + hydron + NADPH(4-) -> glycolate + NADP(3-) in the cytosol. Glycolate dehydrogenase (NADP) (EC 1.1.1.79), encoded by FGGLJMMG_01077 or FGGLJMMG_04728.
- dehydroglycinate + H2O + hydron -> glyoxylate + ammonium in the cytosol. Dehydroglycine Hydratase, spontaneous (no gene).

Subsystem: Glyoxylate Metabolism